# Mannose type O-glycan biosynthesis - Mycobacterium avium subsp. paratuberculosis K-10
KEGG pathway mpa00515
Organism: Mycobacterium avium subsp. paratuberculosis K-10 (Prokaryotes > Bacteria > Actinomycetota > Mycobacterium)
Genes are placed on KEGG's reference pathway by orthology. The organism may not use every step.
Class: Metabolism > Glycan biosynthesis and metabolism

[Reactions]
- Dolichyl phosphate D-mannose + [Protein]-L-serine => (Man)1 (Ser/Thr)1. Dolichyl phosphate D-mannose + [Protein]-L-serine <=> Dolichyl phosphate + G13027 (R07620, EC 2.4.1.109). Catalysed by dolichyl-phosphate-mannose-protein mannosyltransferase: MAP_0943c.
